AGORA2 Clostridium sp MSTE9: Pyrimidine synthesis
Organism: Clostridium sp MSTE9
13 reactions and 19 genes.

reaction | equation | compartment | EC | gene rule | PMID
Carbamoyl-Phosphate Synthase (Glutamine-Hydrolysing) | 2 ATP + L-glutamine + H2O + Bicarbonate => 2 ADP + Carbamoyl phosphate + L-glutamate + 2 H+ + phosphate | cytosol | 6.3.5.5 | HMPREF1141_RS12775 and HMPREF1141_RS12770 | -
aspartate carbamoyltransferase | L-aspartate + Carbamoyl phosphate => N-Carbamoyl-L-aspartate + H+ + phosphate | cytosol | 2.1.3.2 | HMPREF1141_RS11295 or HMPREF1141_RS11300 | -
Dihydroorotase | (S)-dihydroorotate + H2O <=> N-Carbamoyl-L-aspartate + H+ | cytosol | 3.5.2.3 | HMPREF1141_RS08625 | -
CTP Synthase (Glutamine) | ATP + L-glutamine + H2O + UTP => ADP + CTP + L-glutamate + 2 H+ + phosphate | cytosol | 6.3.4.2 | HMPREF1141_RS08380 | -
dihydoorotic acid dehydrogenase (quinone8) | (S)-dihydroorotate + Ubiquinone-8 => Orotate + Ubiquinol-8 | cytosol | 1.3.5.2 | HMPREF1141_RS08610 and HMPREF1141_RS08615 | -
Orotidine-5-phosphate pyrophosphate phosphoribosyltransferase | Orotate + 5-Phospho-alpha-D-ribose 1-diphosphate => Orotidine 5-phosphate + Diphosphate | cytosol | 2.4.2.10 | HMPREF1141_RS11210 | -
Orotidine-5-Phosphate Decarboxylase | H+ + Orotidine 5-phosphate => CO2 + UMP | cytosol | 4.1.1.23 | HMPREF1141_RS08620 | -
dihydroorotic acid (menaquinone-8) | (S)-dihydroorotate + Menaquinone 8 => Menaquinol 8 + Orotate | cytosol | 1.3.5.2 | HMPREF1141_RS08615 and HMPREF1141_RS08610 | -
thymidine kinase GTPThymidine | GTP + Thymidine => dTMP + GDP + H+ | cytosol | 2.7.1.21 | - | -
Uridine Kinase (ATP:Uridine) | ATP + Uridine => ADP + H+ + UMP | cytosol | 2.7.1.213, 2.7.1.48 | HMPREF1141_RS15095 | -
uridine kinase (GTP:Uridine) | GTP + Uridine => GDP + H+ + UMP | cytosol | 2.7.1.48 | HMPREF1141_RS15095 | -
uridine kinase (ITP:Uridine) | ITP(3-) + Uridine => H+ + IDP(3-) + UMP | cytosol | 2.7.1.48 | HMPREF1141_RS15095 | -
yUMP synthetase | alpha-D-Ribose 5-phosphate + uracil <=> H2O + Pseudouridine 5-phosphate | cytosol | 4.2.1.70 | (HMPREF1141_RS02860 and HMPREF1141_RS05350) or (HMPREF1141_RS11215 and HMPREF1141_RS12175 and unknown gene and (HMPREF1141_RS11005 or HMPREF1141_RS01845 or HMPREF1141_RS03785) and unknown gene and HMPREF1141_RS10515) | -